One subsystem of Path2Models BMID000000142435, a genome-scale metabolic model of Serratia marcescens FGI94: 6 reactions and 2 genes.
The model assigns no subsystems; reactions are grouped by the KEGG pathway of their KEGG reaction, so a group may be only a fragment of its pathway. Arrows are two-way because the pipeline did not curate directions.

1. Plasmanylcholine 2-acylhydrolase, EC 3.1.1.4
   1-alkyl-sn-glycero-3-phosphocholine + fatty acid anion <-> 2-acyl-1-alkyl-sn-glycero-3-phosphocholine + H2O  (intracellular)
   Genes: D781_0166

2. Acyl-CoA:1-alkyl-sn-glycero-3-phosphocholine O-acyltransferase, EC 2.3.1.23, 2.3.1.63
   1-alkyl-sn-glycero-3-phosphocholine + acyl-CoA <-> CoA + 2-acyl-1-alkyl-sn-glycero-3-phosphocholine  (intracellular)
   Genes: D781_0166

3. Plasmenylethanolamine 2-acylhydrolase, EC 3.1.1.4
   1-(alk-1-enyl)-sn-glycero-3-phosphoethanolamine + fatty acid anion <-> 1-(alk-1-enyl)-2-acyl-sn-glycero-3-phosphoethanolamine + H2O  (intracellular)
   Genes: D781_0166

4. Plasmenylethanolamine ethanolamine phosphohydrolase, EC 3.1.4.3
   H(+) + phosphoethanolamine + 1-O-(alk-1-enyl)-2-O-acylglycerol <-> 1-(alk-1-enyl)-2-acyl-sn-glycero-3-phosphoethanolamine + H2O  (intracellular)
   Genes: D781_3962

5. Acyl-CoA:1-alkenylglycerophosphoethanolamine O-acyltransferase, EC 2.3.1.121
   CoA + 1-(alk-1-enyl)-2-acyl-sn-glycero-3-phosphoethanolamine <-> acyl-CoA + 1-(alk-1-enyl)-sn-glycero-3-phosphoethanolamine  (intracellular)
   Genes: D781_0166

6. R07384, EC 2.7.8.1
   H(+) + 1-(alk-1-enyl)-2-acyl-sn-glycero-3-phosphoethanolamine + CMP <-> 1-O-(alk-1-enyl)-2-O-acylglycerol + CDP-ethanolamine(1-)  (intracellular)
   Genes: D781_3962

Subsystem: Ether lipid metabolism